D-Glutamine and D-glutamate metabolism in Prevotella jejuni
Subsystem of 1177574.116 (emmamglass/ProbioticsAndWomensHealth), a genome-scale metabolic model of Prevotella jejuni. It holds 3 reactions and 3 genes.
The model file names no subsystems; reactions are grouped by the subsystem or pathway that their identifiers have in BiGG, VMH, KEGG or MetaCyc, so a group may be only a fragment of its pathway.
Identifiers like pje:CRM71_00970 are KEGG genes, often of other species, which seem to stand in for this genome's matching genes.

1. UDP-N-acetylmuramate:L-alanine ligase (ADP-forming), EC 6.3.2.8
   ATP + L-Alanine + UDP-MurNAc → UDP-N-acetylmuramoyl-L-alanine + ADP + Phosphate + H+  (cytosol)
   Genes: pje:CRM71_00970

2. UDP-N-acetylmuramoyl-L-alanine:D-glutamate ligase(ADP-forming), EC 6.3.2.9
   D-Glutamate + UDP-N-acetylmuramoyl-L-alanine + ATP → UDP-N-acetylmuramoyl-L-alanyl-D-glutamate + ADP + Phosphate + H+  (cytosol)
   Genes: pje:CRM71_00985

3. Glutamate Racemase, EC 5.1.1.3
   L-Glutamate ⇌ D-Glutamate  (cytosol)
   Genes: pje:CRM71_08010

Genes: pje:CRM71_00970, pje:CRM71_00985, pje:CRM71_08010